Pyruvate metabolism - Bacillus anthracis Vollum
KEGG pathway banv00620
Organism: Bacillus anthracis Vollum (Prokaryotes > Bacteria > Bacilli > Bacillus)
Genes are placed on KEGG's reference pathway by orthology. The organism may not use every step.
Class: Metabolism > Carbohydrate metabolism

[Pyruvate oxidation, pyruvate => acetyl-CoA (module M00307, complete in this genome)]
1. Pyruvate + Thiamin diphosphate => 2-(alpha-Hydroxyethyl)thiamine diphosphate. Pyruvate + Thiamin diphosphate <=> 2-(alpha-Hydroxyethyl)thiamine diphosphate + CO2 (R00014, EC 1.2.4.1). Catalysed by pyruvate dehydrogenase E1 component subunit alpha: pdhA (DJ46_2881); pyruvate dehydrogenase E1 component subunit beta: pdhB (DJ46_2880).
2. 2-(alpha-Hydroxyethyl)thiamine diphosphate + Enzyme N6-(lipoyl)lysine <=> [Dihydrolipoyllysine-residue acetyltransferase] S-acetyldihydrolipoyllysine + Thiamin diphosphate (R03270, EC 1.2.4.1). Catalysed by pyruvate dehydrogenase E1 component subunit alpha: pdhA; pyruvate dehydrogenase E1 component subunit beta: pdhB.
3. [Dihydrolipoyllysine-residue acetyltransferase] S-acetyldihydrolipoyllysine <=> Acetyl-CoA + Enzyme N6-(dihydrolipoyl)lysine. Acetyl-CoA + Enzyme N6-(dihydrolipoyl)lysine <=> CoA + [Dihydrolipoyllysine-residue acetyltransferase] S-acetyldihydrolipoyllysine (R02569, EC 2.3.1.12). Catalysed by pyruvate dehydrogenase E2 component (dihydrolipoyllysine-residue acetyltransferase): DJ46_1551, pdhC (DJ46_2879).
  Alternative to steps 1-3: Pyruvate => Acetyl-CoA. Pyruvate + CoA + NAD+ <=> Acetyl-CoA + CO2 + NADH + H+ (R00209, EC 1.2.1.104). Catalysed by pyruvate dehydrogenase E1 component subunit alpha: pdhA; pyruvate dehydrogenase E1 component subunit beta: pdhB; dihydrolipoyl dehydrogenase: lpdA (DJ46_3071), lpdA (DJ46_1550), lpdA (DJ46_2878); pyruvate dehydrogenase E2 component (dihydrolipoyllysine-residue acetyltransferase): DJ46_1551, pdhC. Alternatively: 2 Reduced ferredoxin + Acetyl-CoA + CO2 + 2 H+ <=> 2 Oxidized ferredoxin + Pyruvate + CoA (R01196, EC 1.2.7.11). Catalysed by 2-oxoglutarate/2-oxoacid ferredoxin oxidoreductase subunit alpha: DJ46_2613; 2-oxoglutarate/2-oxoacid ferredoxin oxidoreductase subunit beta: DJ46_2612.
4. Enzyme N6-(dihydrolipoyl)lysine <=> Enzyme N6-(lipoyl)lysine. Enzyme N6-(dihydrolipoyl)lysine + NAD+ <=> Enzyme N6-(lipoyl)lysine + NADH + H+ (R07618, EC 1.8.1.4). Catalysed by dihydrolipoyl dehydrogenase: lpdA.

[Phosphate acetyltransferase-acetate kinase pathway, acetyl-CoA => acetate (module M00579, complete in this genome)]
1. Acetyl-CoA <=> Acetyl phosphate. Acetyl-CoA + Orthophosphate <=> CoA + Acetyl phosphate (R00230, EC 2.3.1.8). Catalysed by phosphate acetyltransferase: pta (DJ46_4283).
2. Acetyl phosphate <=> Acetate. ATP + Acetate <=> ADP + Acetyl phosphate (R00315, EC 2.7.2.1). Catalysed by acetate kinase: ackA (DJ46_3552).

[Further reactions]
  Oxaloacetate <=> (S)-Malate. (S)-Malate + NAD+ <=> Oxaloacetate + NADH + H+ (R00342, EC 1.1.1.37). Catalysed by malate dehydrogenase: mdh (DJ46_3503).
  Phosphoenolpyruvate => Pyruvate. ATP + Pyruvate <=> ADP + Phosphoenolpyruvate (R00200, EC 2.7.1.40). Catalysed by pyruvate kinase: pyk (DJ46_3509), pyk (DJ46_2116).
  Acetyl-CoA + Formate <=> Pyruvate. Acetyl-CoA + Formate <=> CoA + Pyruvate (R00212, EC 2.3.1.54). Catalysed by formate C-acetyltransferase: pflB (DJ46_4947).
  Acetate <=> Acetyl adenylate. ATP + Acetate <=> Diphosphate + Acetyl adenylate (R00316, EC 6.2.1.1). Catalysed by acetyl-CoA synthetase: DJ46_1334, DJ46_3560, DJ46_3578.
  Acetyl adenylate <=> Acetyl-CoA. Acetyl adenylate + CoA <=> AMP + Acetyl-CoA (R00236, EC 6.2.1.1). Catalysed by acetyl-CoA synthetase: DJ46_1334, DJ46_3560, DJ46_3578.
  Acetyl-CoA => Acetoacetyl-CoA. 2 Acetyl-CoA <=> CoA + Acetoacetyl-CoA (R00238, EC 2.3.1.9). Catalysed by acetyl-CoA C-acetyltransferase: DJ46_4238, thlA (DJ46_2933), DJ46_2401.
  Acetyl-CoA => (S)-Malate. (S)-Malate + CoA <=> Acetyl-CoA + H2O + Glyoxylate (R00472, EC 2.3.3.9). Catalysed by malate synthase: aceB (DJ46_5575).
  (S)-Malate <=> Pyruvate. (S)-Malate + NAD+ <=> Pyruvate + CO2 + NADH + H+ (R00214, EC 1.1.1.38). Catalysed by malate dehydrogenase (oxaloacetate-decarboxylating): DJ46_3514, DJ46_612, DJ46_5037, DJ46_1897.
  Pyruvate => Oxaloacetate. ATP + Pyruvate + HCO3- <=> ADP + Orthophosphate + Oxaloacetate (R00344, EC 6.4.1.1). Catalysed by pyruvate carboxylase: pyc (DJ46_2855).
  Acetate <=> Acetyl-CoA. Succinyl-CoA + Acetate <=> Acetyl-CoA + Succinate (R10343, EC 2.8.3.18). Catalysed by succinyl-CoA:acetate CoA-transferase: DJ46_672.
  Acetyl-CoA => Malonyl-CoA. ATP + Acetyl-CoA + HCO3- <=> ADP + Orthophosphate + Malonyl-CoA (R00742, EC 6.4.1.2). Catalysed by acetyl-CoA carboxylase, biotin carboxylase subunit: accC (DJ46_3092), DJ46_1329; acetyl-CoA carboxylase carboxyl transferase subunit alpha: accA (DJ46_3511); acetyl-CoA carboxylase carboxyl transferase subunit beta: accD (DJ46_3512); acetyl-CoA carboxylase biotin carboxyl carrier protein: accB (DJ46_3093), yngHB (DJ46_1330).
  Acetyl-CoA => alpha-Isopropylmalate. alpha-Isopropylmalate + CoA <=> Acetyl-CoA + 3-Methyl-2-oxobutanoic acid + H2O (R01213, EC 2.3.3.13). Catalysed by 2-isopropylmalate synthase: leuA (DJ46_245).
  (R)-Lactate => Pyruvate. (R)-Lactate + 2 Ferricytochrome c <=> Pyruvate + 2 Ferrocytochrome c + 2 H+ (R00197, EC 1.1.2.4). Catalysed by D-lactate dehydrogenase (cytochrome): DJ46_2296.
  Oxaloacetate <=> Phosphoenolpyruvate. ATP + Oxaloacetate <=> ADP + Phosphoenolpyruvate + CO2 (R00341, EC 4.1.1.49). Catalysed by phosphoenolpyruvate carboxykinase (ATP): pckA (DJ46_3679).
  Phosphoenolpyruvate => Pyruvate. Nucleoside triphosphate + Pyruvate <=> NDP + Phosphoenolpyruvate (R02320, EC 2.7.1.40). Catalysed by pyruvate kinase: pyk.
  (S)-Malate <=> Fumarate. (S)-Malate <=> Fumarate + H2O (R01082, EC 4.2.1.2). Catalysed by fumarate hydratase, class I: DJ46_4864; fumarate hydratase, class II: fumC (DJ46_581).
  (S)-Malate <=> Oxaloacetate. (S)-Malate + FAD <=> Oxaloacetate + FADH2 (R01257, EC 1.1.5.4). Catalysed by malate dehydrogenase (quinone): mqo (DJ46_1736).
  (S)-Lactate <=> Pyruvate. (S)-Lactate + NAD+ <=> Pyruvate + NADH + H+ (R00703, EC 1.1.1.27). Catalysed by L-lactate dehydrogenase: DJ46_732, DJ46_3912, DJ46_3781.
  Acetaldehyde <=> Acetyl-CoA. Acetaldehyde + CoA + NAD+ <=> Acetyl-CoA + NADH + H+ (R00228, EC 1.2.1.10). Catalysed by acetaldehyde dehydrogenase / alcohol dehydrogenase: DJ46_3276.
  Acetaldehyde <=> Acetate. Acetaldehyde + NAD+ + H2O <=> Acetate + NADH + H+ (R00710, EC 1.2.1.3). Catalysed by aldehyde dehydrogenase (NAD+): DJ46_2329, DJ46_1606, DJ46_121.
  Ethanol <=> Acetaldehyde. Ethanol + NAD+ <=> Acetaldehyde + NADH + H+ (R00754, EC 1.1.1.1). Catalysed by alcohol dehydrogenase: DJ46_1369, DJ46_2287, DJ46_1019; S-(hydroxymethyl)glutathione dehydrogenase / alcohol dehydrogenase: DJ46_1885; acetaldehyde dehydrogenase / alcohol dehydrogenase: DJ46_3276; alcohol dehydrogenase, propanol-preferring: DJ46_1064.
  (R)-S-Lactoylglutathione => (R)-Lactate. (R)-S-Lactoylglutathione + H2O <=> Glutathione + (R)-Lactate (R01736, EC 3.1.2.6). Catalysed by hydroxyacylglutathione hydrolase: DJ46_1320, DJ46_3167.
  Methylglyoxal <=> (S)-Lactaldehyde. (S)-Lactaldehyde + NADP+ <=> Methylglyoxal + NADPH + H+ (R02260, EC 1.1.1.283). Catalysed by methylglyoxal/glyoxal reductase: DJ46_3009, DJ46_2175, yvgN (DJ46_4605), DJ46_3977.
  (R)-S-Lactoylglutathione <=> Methylglyoxal. (R)-S-Lactoylglutathione <=> Glutathione + Methylglyoxal (R02530, EC 4.4.1.5). Catalysed by lactoylglutathione lyase: DJ46_4111, DJ46_913, DJ46_1772, DJ46_2132, DJ46_1960.

[Other genes on the map]
  DJ46_3817: D-isomer specific 2-hydroxyacid dehydrogenase, NAD binding domain protein [K00090; EC 1.1.1.79, 1.1.1.81, 1.1.1.215]

[Modules complete in this genome]
  Phosphate acetyltransferase-acetate kinase pathway, acetyl-CoA => acetate (M00579)
  Pyruvate oxidation, pyruvate => acetyl-CoA (M00307)
